# Cardiolipin Biosynthesis CL(18:2(9Z,12Z)/16:0/18:2(9Z,12Z)/18:0) (SMP0071164, PW072180)

Organism: Mus musculus
Category: Metabolic

## Description
Cardiolipin (CL) is an important component of the inner mitochondrial membrane where it constitutes about 20% of the total lipid composition. It is essential for the optimal function of numerous enzymes that are involved in mitochondrial energy metabolism (Wikipedia). Cardiolipin biosynthesis occurs mainly in the mitochondria, but there also exists an alternative synthesis route for CDP-diacylglycerol that takes place in the endoplasmic reticulum. This second route may supplement this pathway. All membrane-localized enzymes are coloured dark green in the image. First, dihydroxyacetone phosphate (or glycerone phosphate) from glycolysis is used by the cytosolic enzyme glycerol-3-phosphate dehydrogenase [NAD(+)] to synthesize sn-glycerol 3-phosphate. Second, the mitochondrial outer membrane enzyme glycerol-3-phosphate acyltransferase esterifies an acyl-group to the sn-1 position of sn-glycerol 3-phosphate to form 1-acyl-sn-glycerol 3-phosphate (lysophosphatidic acid or LPA). Third, the enzyme 1-acyl-sn-glycerol-3-phosphate acyltransferase converts LPA into phosphatidic acid (PA or 1,2-diacyl-sn-glycerol 3-phosphate) by esterifying an acyl-group to the sn-2 position of the glycerol backbone. PA is then transferred to the inner mitochondrial membrane to continue cardiolipin synthesis. Fourth, magnesium-dependent phosphatidate cytidylyltransferase catalyzes the conversion of PA into CDP-diacylglycerol. Fifth, CDP-diacylglycerol--glycerol-3-phosphate 3-phosphatidyltransferase synthesizes phosphatidylglycerophosphate (PGP). Sixth, phosphatidylglycerophosphatase and protein-tyrosine phosphatase dephosphorylates PGP to form phosphatidylglycerol (PG). Last, cardiolipin synthase catalyzes the synthesis of cardiolipin by transferring a phosphatidyl group from a second CDP-diacylglycerol to PG. It requires a divalent metal cation cofactor.

## Reactions
1. NADH + Dihydroxyacetone phosphate + Hydrogen Ion => NAD + Glycerol 3-phosphate; enzyme: Glycerol-3-phosphate dehydrogenase [NAD(+)], cytoplasmic (Gpd1)
2. Linoleoyl-CoA + Glycerol 3-phosphate => Coenzyme A + LPA(18:2(9Z,12Z)/0:0); enzyme: Glycerol-3-phosphate acyltransferase 1, mitochondrial (Gpam)
3. Palmityl-CoA + LPA(18:2(9Z,12Z)/0:0) => Coenzyme A + PA(18:2(9Z,12Z)/16:0); enzyme: 1-acyl-sn-glycerol-3-phosphate acyltransferase epsilon (Agpat5)
4. Transport: PA(18:2(9Z,12Z)/16:0) [Mitochondrial Outer Membrane] => PA(18:2(9Z,12Z)/16:0) [Mitochondrial Inner Membrane]
5. Cytidine triphosphate + PA(18:2(9Z,12Z)/16:0) => CDP-DG(18:2(9Z,12Z)/16:0) + Pyrophosphate; enzyme: Phosphatidate cytidylyltransferase 2 (Cds2); EC 2.7.7.41
6. CDP-DG(18:2(9Z,12Z)/16:0) + Glycerol 3-phosphate => Cytidine monophosphate + PGP(18:2(9Z,12Z)/16:0); enzyme: CDP-diacylglycerol--glycerol-3-phosphate 3-phosphatidyltransferase, mitochondrial (Pgs1); EC 2.7.8.5
7. Water + PGP(18:2(9Z,12Z)/16:0) => PG(18:2(9Z,12Z)/16:0) + Phosphate; enzyme: Phosphatidylglycerophosphatase and protein-tyrosine phosphatase 1 (Ptpmt1)
8. PG(18:2(9Z,12Z)/16:0) + CDP-DG(18:2(9Z,12Z)/18:0) => Cytidine monophosphate + CL(18:2(9Z,12Z)/16:0/18:2(9Z,12Z)/18:0); enzyme: Cardiolipin synthase (CMP-forming) (Crls1)

## Linked pathways
Glycolysis via Dihydroxyacetone phosphate

## Proteins
Glycerol-3-phosphate acyltransferase 1, mitochondrial (Gpam, Q61586); Phosphatidylglycerophosphatase and protein-tyrosine phosphatase 1 (Ptpmt1, Q66GT5); CDP-diacylglycerol--glycerol-3-phosphate 3-phosphatidyltransferase, mitochondrial (Pgs1, Q8BHF7); Phosphatidate cytidylyltransferase 2 (Cds2, Q99L43); 1-acyl-sn-glycerol-3-phosphate acyltransferase epsilon (Agpat5, Q9D1E8); Cardiolipin synthase (CMP-forming) (Crls1, Q80ZM8); Glycerol-3-phosphate dehydrogenase [NAD(+)], cytoplasmic (Gpd1, P13707)

## Metabolites
CDP-DG(18:2(9Z,12Z)/16:0); CDP-DG(18:2(9Z,12Z)/18:0); CL(18:2(9Z,12Z)/16:0/18:2(9Z,12Z)/18:0); Coenzyme A; Cytidine monophosphate; Cytidine triphosphate; Dihydroxyacetone phosphate; Glycerol 3-phosphate; Hydrogen Ion; LPA(18:2(9Z,12Z)/0:0); Linoleoyl-CoA; NAD; NADH; PA(18:2(9Z,12Z)/16:0); PG(18:2(9Z,12Z)/16:0); PGP(18:2(9Z,12Z)/16:0); Palmityl-CoA; Phosphate; Pyrophosphate; Water